SGB_010 (petemeng/metagenomics-best-practices): coenzyme B biosynthesis
Organism: an organism or community that the file does not name
14 reactions and 8 genes.

reaction | equation | compartment | EC | gene rule | PMID
rxn00202_c0: acetyl-CoA:2-oxoglutarate C-acetyltransferase (thioester-hydrolysing, carboxymethyl forming) | H+ + CoA + Homocitrate ⇌ H2O + 2-Oxoglutarate + Acetyl-CoA | cytosol | 2.3.3.14 | SGB_010__k141_19177_25 or SGB_010__k141_52250_2 or SGB_010__k141_7626_198 | -
rxn00505_c0: Isocitrate:NAD+ oxidoreductase (decarboxylating) | NAD + Isocitrate → CO2 + 2-Oxoglutarate + NADH | cytosol | 1.1.1.87, 1.1.1.286 | SGB_010__k141_19177_121 or SGB_010__k141_42662_100 | -
rxn01419_c0: (1R,2S)-1-hydroxybutane-1,2,4-tricarboxylate:NAD+ oxidoreductase (decarboxylating) | NAD + Homoisocitrate → CO2 + NADH + 2-Oxoadipate | cytosol | 1.1.1.87, 1.1.1.286 | SGB_010__k141_19177_121 or SGB_010__k141_42662_100 | -
rxn02466_c0: 2-Hydroxybutane-1,2,4-tricarboxylate hydro-lyase | Homocitrate ⇌ H2O + cis-Homoaconitate | cytosol | 4.2.1.114 | (SGB_010__k141_30050_76 or SGB_010__k141_7626_194) and SGB_010__k141_33110_60 | -
rxn03034_c0: Homoisocitrate hydro-lyase | Homoisocitrate ⇌ H2O + cis-Homoaconitate | cytosol | 4.2.1.36 | (SGB_010__k141_30050_76 or SGB_010__k141_7626_194) and SGB_010__k141_33110_60 | -
rxn03324_c0: (1R,2S)-1-hydroxybutane-1,2,4-tricarboxylate:NAD+ oxidoreductase (decarboxylating) | NAD + Homoisocitrate ⇌ H+ + NADH + Oxaloglutarate | cytosol | 1.1.1.87, 1.1.1.286 | SGB_010__k141_19177_121 or SGB_010__k141_42662_100 | -
rxn01420_c0: (1R,2S)-1-hydroxybutane-1,2,4-tricarboxylate:NAD+ oxidoreductase (decarboxylating) | H+ + Oxaloglutarate → CO2 + 2-Oxoadipate | cytosol | 1.1.1.87, 1.1.1.286 | SGB_010__k141_19177_121 or SGB_010__k141_42662_100 | -
rxn10595_c0: (R)-(homo)2citrate dehydratase | (R)-(homo)2citrate ⇌ H2O + cis-(homo)2aconitate | cytosol | 4.2.1.114 | (SGB_010__k141_30050_76 or SGB_010__k141_7626_194) and SGB_010__k141_33110_60 | -
rxn10468_c0: cis-(homo)2aconitate hydrolase | H2O + cis-(homo)2aconitate ⇌ (-)threo-iso(homo)2citrate | cytosol | 4.2.1.114 | (SGB_010__k141_30050_76 or SGB_010__k141_7626_194) and SGB_010__k141_33110_60 | -
rxn10596_c0: (R)-(homo)3citrate dehydratase | (R)-(homo)3citrate ⇌ H2O + cis-(homo)3aconitate | cytosol | 4.2.1.114 | (SGB_010__k141_30050_76 or SGB_010__k141_7626_194) and SGB_010__k141_33110_60 | -
rxn10469_c0: cis-(homo)3aconitate hydrolase | H2O + cis-(homo)3aconitate ⇌ (-)threo-iso(homo)3citrate | cytosol | 4.2.1.114 | ((SGB_010__k141_30050_76 or SGB_010__k141_7626_194) and SGB_010__k141_33110_60) or SGB_010__k141_19177_121 or SGB_010__k141_42662_100 | -
rxn11745_c0: 1-Hydroxypentane-1,2,5-tricarboxylate:NAD+ oxidoreductase (decarboxylating) | NAD + 1-Hydroxypentane-1,2,5-tricarboxylate → CO2 + NADH + 2-Oxopimelate | cytosol | 1.1.1.- | SGB_010__k141_19177_121 or SGB_010__k141_42662_100 | -
rxn15056_c0: Isocitrate:NAD+ oxidoreductase (decarboxylating) | NAD + D-threo-Isocitric acid → CO2 + 2-Oxoglutarate + NADH | cytosol | 1.1.1.87, 1.1.1.286 | SGB_010__k141_19177_121 or SGB_010__k141_42662_100 | -
rxn15057_c0: Isocitrate:NAD+ oxidoreductase (decarboxylating) | NAD + D-erythro-Isocitric acid → CO2 + 2-Oxoglutarate + NADH | cytosol | 1.1.1.87, 1.1.1.286 | SGB_010__k141_19177_121 or SGB_010__k141_42662_100 | -